One subsystem of model_uvarum (saranicolesousa/S4WC), a genome-scale metabolic model of an organism or community that the file does not name: 18 reactions and 13 genes.
The model file names no subsystems; reactions are grouped by the subsystem or pathway that their identifiers have in BiGG, VMH, KEGG or MetaCyc, so a group may be only a fragment of its pathway.

1. Aspartate kinase, EC 2.7.2.4
   L-Aspartate + ATP -> 4-Phospho-L-Aspartate + ADP  (cytosol)
   Genes: HOM3 [GMM39676.1]
   Rhea 23779, 23777; KEGG R00480; MetaNetX MNXR96085

2. Aspartate-semialdehyde dehydrogenase, EC 1.2.1.11
   4-Phospho-L-Aspartate + H+ + NADPH -> L-Aspartate 4-semialdehyde + NADP+ + Phosphate  (cytosol)
   Genes: HOM2 [GMM41964.1]
   Rhea 24285, 24284; KEGG R02291; MetaNetX MNXR96039

3. Homoserine dehydrogenase (NADPH), EC 1.1.1.3
   L-Aspartate 4-semialdehyde + H+ + NADPH -> L-Homoserine + NADP+  (cytosol)
   Genes: HOM6 [GMM40058.1]
   Rhea 15761, 15764; KEGG R01775; MetaNetX MNXR100734

4. Homoserine kinase, EC 2.7.1.39
   ATP + L-Homoserine -> ADP + H+ + O-Phospho-L-homoserine  (cytosol)
   Genes: THR1 [GMM40910.1]
   Rhea 13985, 13987; KEGG R01771; MetaNetX MNXR100737

5. Threonine synthase, EC 4.2.3.1
   H2O + O-Phospho-L-homoserine -> Phosphate + L-Threonine  (cytosol)
   Genes: THR4 [GMM41157.1]
   Rhea 10842, 10841; KEGG R01466; MetaNetX MNXR104846

6. Threonine aldolase, EC 4.1.2.5, 4.1.2.48
   L-Threonine -> Acetaldehyde + Glycine  (cytosol)
   Genes: GLY1 [GMM39197.1]
   Rhea 19625, 19626; KEGG R00751; MetaNetX MNXR104833

7. L_Allo-threonine dehydrogenase, EC 1.1.1.381
   L-Allo-threonine + NADP+ <-> L-2-Amino-3-oxobutanoate + H+ + NADPH  (cytosol)
   Genes: GMM39538.1
   Rhea 30057, 30058; KEGG R10851; MetaNetX MNXR96121

8. L-2_Amino-3-oxobutanoate decarboxylation (spontaneous), EC 1.1.1.381
   L-2-Amino-3-oxobutanoate + H+ -> Aminoacetone + CO2  (cytosol)
   Genes: none (spontaneous)
   Rhea 25654, 25655; KEGG R03758; MetaNetX MNXR95851

9. L aminoadipate semialdehyde dehydrogenase  NADPH, EC 1.2.1.95
   L-2-Aminoadipate + ATP + H+ + NADPH -> L-2-Aminoadipate 6-semialdehyde + AMP + NADP+ + Diphosphate  (cytosol)
   Genes: LYS2 [GMM41704.1]
   Rhea 46936, 46937; MetaNetX MNXR95156

10. Saccharopine dehydrogenase  NADP  L glutamate forming, EC 1.5.1.9, 1.5.1.10
   L-2-Aminoadipate 6-semialdehyde + L-Glutamate + H+ + NADPH <-> H2O + NADP+ + L-Saccharopine  (cytosol)
   Genes: LYS9 [GMM40581.1]
   Rhea 10021, 10022; KEGG R02315; MetaNetX MNXR104236

11. Saccharopine dehydrogenase  NAD  L lysine forming, EC 1.5.1.7
   H2O + NAD+ + L-Saccharopine <-> 2-Oxoglutarate + H+ + L-Lysine + NADH  (cytosol)
   Genes: LYS1 [GMM41450.1]
   Rhea 12442, 12443; KEGG R00715; MetaNetX MNXR104237

12. 2 methylcitrate dehydratase  mitochondrial
   2-Hydroxybutane-1,2,4-tricarboxylate <-> But-1-ene-1,2,4-tricarboxylate + H2O  (mitochondria)
   Genes: LYS4 [GMM42001.1]
   MetaNetX MNXR101414

13. Homoacontinate hydratase  mitochondrial, EC 4.2.1.114, 4.2.1.36
   But-1-ene-1,2,4-tricarboxylate + H2O <-> Homoisocitrate  (mitochondria)
   Genes: LYS4 [GMM42001.1]
   Rhea 15486, 15485; KEGG R04371; MetaNetX MNXR100552

14. Homoisocitrate dehydrogenase, EC 1.1.1.87, 1.1.1.286, 1.1.1.155
   Homoisocitrate + NAD+ <-> H+ + NADH + Oxaloglutarate  (mitochondria)
   Genes: LYS12 [GMM42450.1]
   KEGG R04862; MetaNetX MNXR100637

15. Non enzymatic reaction, EC 1.1.1.87, 1.1.1.286
   H+ + Oxaloglutarate <-> 2-Oxoadipate + CO2  (mitochondria)
   KEGG R01936; MetaNetX MNXR102234

16. L_Allo-Threonine Aldolase
   L-Allo-threonine -> Acetaldehyde + Glycine  (cytosol)
   Genes: GLY1 [GMM39197.1]

17. L threonine deaminase (mitochondrial), EC 4.3.1.19
   L-Threonine -> 2-Oxobutanoate + Ammonium  (mitochondria)
   Genes: ILV1 [GMM39343.1]
   Rhea 22108, 22111; KEGG R00996; MetaNetX MNXR104714

18. 2 Oxobutanoate dehydrogenase
   2-Oxobutanoate + CoA + NAD+ -> CO2 + NADH + Propanoyl-CoA  (mitochondria)
   Rhea 33226, 33225; MetaNetX MNXR102133

Genes: HOM2, HOM3, GMM39538.1, LYS2, LYS4, LYS12, HOM6, THR1, LYS9, LYS1, GLY1, ILV1, THR4

Subsystem: Threonine and Lysine Metabolism